A KEGG organism pathway
Organism: Peribacillus sp. S4 (Prokaryotes > Bacteria > Bacilli > Peribacillus)
The steps and any description are KEGG's general ones. This genome's genes are matched to them by orthology.
Only part of this genome's gene assignments is listed here.

## Reaction sequence 1 (genes listed for only part of it)
1. D-Ribulose 5-phosphate + Formaldehyde <=> D-arabino-Hex-3-ulose 6-phosphate (R05338, EC 4.1.2.43). Catalysed by 3-hexulose-6-phosphate synthase: hxlA (ACJ9PY_21935).
2. D-arabino-Hex-3-ulose 6-phosphate <=> D-Fructose 6-phosphate (R05339, EC 5.3.1.27). Catalysed by 6-phospho-3-hexuloisomerase: hxlB (ACJ9PY_21930).
3. D-Fructose 6-phosphate => D-Fructose 1,6-bisphosphate. ATP + D-Fructose 6-phosphate <=> ADP + D-Fructose 1,6-bisphosphate (R00756, EC 2.7.1.11). Catalysed by 6-phosphofructokinase 1: pfkA (ACJ9PY_19305).
4. D-Fructose 1,6-bisphosphate <=> D-Glyceraldehyde 3-phosphate. Reaction R01068.

## Further reactions
- Glycine => L-Serine. 5,10-Methylenetetrahydrofolate + Glycine + H2O <=> Tetrahydrofolate + L-Serine (R00945, EC 2.1.2.1). Catalysed by glycine hydroxymethyltransferase: glyA (ACJ9PY_12490), glyA (ACJ9PY_25950).
- 2-Phospho-D-glycerate <=> Phosphoenolpyruvate. 2-Phospho-D-glycerate <=> Phosphoenolpyruvate + H2O (R00658, EC 4.2.1.11). Catalysed by enolase 1/2/3: eno (ACJ9PY_25185).
- Oxaloacetate => (S)-Malate. (S)-Malate + NAD+ <=> Oxaloacetate + NADH + H+ (R00342, EC 1.1.1.37). Catalysed by malate dehydrogenase: mdh (ACJ9PY_19260).
- Acetyl phosphate <=> Acetyl-CoA. Acetyl-CoA + Orthophosphate <=> CoA + Acetyl phosphate (R00230, EC 2.3.1.8). Catalysed by phosphate acetyltransferase: pta (ACJ9PY_26170).
- Acetate <=> Acetyl-CoA. ATP + Acetate + CoA <=> AMP + Diphosphate + Acetyl-CoA (R00235, EC 6.2.1.1). Catalysed by acetyl-CoA synthetase: mbcS (ACJ9PY_19495), acsA (ACJ9PY_19555).
- (2R)-O-Phospho-3-sulfolactate => (2R)-3-Sulfolactate. (2R)-O-Phospho-3-sulfolactate + H2O <=> (2R)-3-Sulfolactate + Orthophosphate (R05789, EC 3.1.3.71). Catalysed by 2-phosphosulfolactate phosphatase: ACJ9PY_07140.
- (2R)-3-Sulfolactate => 3-Sulfopyruvate. (2R)-3-Sulfolactate + NAD+ <=> 3-Sulfopyruvate + NADH + H+ (R07136, EC 1.1.1.37). Catalysed by malate dehydrogenase: mdh.
- D-Fructose 1,6-bisphosphate => D-Fructose 6-phosphate. D-Fructose 1,6-bisphosphate + H2O <=> D-Fructose 6-phosphate + Orthophosphate (R00762, EC 3.1.3.11). Catalysed by fructose-1,6-bisphosphatase II: glpX (ACJ9PY_26015).
- 3-Phosphonooxypyruvate => O-Phospho-L-serine. O-Phospho-L-serine + 2-Oxoglutarate <=> 3-Phosphonooxypyruvate + L-Glutamate (R04173, EC 2.6.1.52). Catalysed by phosphoserine aminotransferase: serC (ACJ9PY_05880).
- L-Serine => 5,10-Methylenetetrahydromethanopterin. L-Serine + 5,6,7,8-Tetrahydromethanopterin <=> 5,10-Methylenetetrahydromethanopterin + Glycine + H2O (R09099, EC 2.1.2.1). Catalysed by glycine hydroxymethyltransferase: glyA.
- 2-Phospho-D-glycerate <=> 3-Phospho-D-glycerate (R01518, EC 5.4.2.12). Catalysed by 2,3-bisphosphoglycerate-independent phosphoglycerate mutase: gpmI (ACJ9PY_25190).
- Formate => CO2. Formate + NAD+ <=> H+ + CO2 + NADH (R00519, EC 1.17.1.9). Catalysed by formate dehydrogenase major subunit: fdhF (ACJ9PY_12930), fdhF (ACJ9PY_25125).
- S-(Hydroxymethyl)glutathione => S-Formylglutathione. S-(Hydroxymethyl)glutathione + NAD+ <=> S-Formylglutathione + NADH + H+ (R06983, EC 1.1.1.284). Catalysed by S-(hydroxymethyl)glutathione dehydrogenase / alcohol dehydrogenase: ACJ9PY_04090.

Name of this pathway: Methane metabolism - Peribacillus sp. S4
KEGG pathway pers00680
Class: Metabolism > Energy metabolism

## Modules complete in this genome
- Formaldehyde assimilation, ribulose monophosphate pathway (M00345)
